ArabidopsisCoreModel (emilpaulitz/PCM): Histidine metabolism
Organism: an organism or community that the file does not name
11 reactions and 12 genes.
The model file names no subsystems; reactions are grouped by the subsystem or pathway that their identifiers have in BiGG, VMH, KEGG or MetaCyc, so a group may be only a fragment of its pathway.

- L-Glutamine + N-(5''-Phospho-D-1''-ribulosylformimino)-5-amino-1-(5''''-phospho-D-ribosyl)-4-imidazolecarboxamide → H+ + L-Glutamate + 1-(5''-Phosphoribosyl)-5-amino-4-imidazolecarboxamide + D-erythro-1-(Imidazol-4-yl)glycerol 3-phosphate in the chloroplast. Imidazole-glycerol-3-phosphate synthase (EC 4.1.3.-), encoded by sll1893 or slr0084.
- L-Glutamate + 3-(Imidazol-4-yl)-2-oxopropyl phosphate ⇌ 2-Oxoglutarate + L-Histidinol phosphate in the chloroplast. histidinol-phosphate transaminase (EC 2.6.1.9), encoded by sll1958.
- H2O + L-Histidinol phosphate → Orthophosphate + L-Histidinol in the chloroplast. histidinol-phosphatase (EC 3.1.3.15), encoded by sll0084.
- NAD+ + L-Histidinol → 2 H+ + NADH + L-Histidinal in the chloroplast. histidinol dehydrogenase (EC 1.1.1.23), encoded by slr0682 or slr1848.
- H2O + NAD+ + L-Histidinal → H+ + L-Histidine + NADH in the chloroplast. histidinal dehydrogenase (EC 1.1.1.23), encoded by slr0682 or slr1848.
- D-erythro-1-(Imidazol-4-yl)glycerol 3-phosphate → H2O + 3-(Imidazol-4-yl)-2-oxopropyl phosphate in the chloroplast. imidazoleglycerol-phosphate dehydratase (EC 4.2.1.19), encoded by slr0500.
- H2O + NAD+ + Imidazole-4-acetaldehyde → 2 H+ + NADH + Imidazole-4-acetate in the chloroplast. Imidazole acetaldeyde dehydrogenase (EC 1.2.1.3), encoded by slr0091.
- Adenosine triphosphate + D-Ribose 5-phosphate ⇌ H+ + 5-Phosphoribosyl 1-pyrophosphate + Adenosine 5-phosphate in the chloroplast. phosphoribosylpyrophosphate synthetase (EC 2.7.6.1), encoded by sll0469.
- Adenosine triphosphate + 5-Phosphoribosyl 1-pyrophosphate → Diphosphate + 1-(5-Phospho-D-ribosyl)-ATP in the chloroplast. ATP phosphoribosyltransferase (EC 2.4.2.17), encoded by sll0900 and slr1560.
- H2O + 1-(5-Phospho-D-ribosyl)-ATP → H+ + Diphosphate + Phosphoribosyl-AMP in the chloroplast. phosphoribosyl-ATP pyrophosphatase (EC 3.6.1.31), encoded by slr0608.
- H2O + Phosphoribosyl-AMP → 5-(5-Phospho-D-ribosylaminoformimino)-1-(5-phosphoribosyl)-imidazole-4-carboxamide in the chloroplast. phosphoribosyl-AMP cyclohydrolase (EC 3.5.4.19), encoded by slr0608.